Reactions with no subsystem in Lactobacillus sp. UMNPBX11 (part 1 of 2)
Subsystem of Lactobacillus sp. UMNPBX11 (Tjmoutinho/Lactobacillus), a genome-scale metabolic model of Lactobacillus sp. UMNPBX11. It holds 247 reactions and 179 genes.

1. N-Acyl-L-aspartate amidohydrolase (rxn00390_c), EC 3.5.1.15
   H2O + N-Acyl-L-aspartate <=> L-Aspartate + Carboxylic acid  (cytosol)
   Genes: 2042036_._3_._peg_._51

2. aminopeptidase (rxn12637_c), EC 3.4.13.18
   H2O + gly-asp-L <=> Glycine + L-Aspartate  (cytosol)
   Genes: 2042036_._3_._peg_._1839 or 2042036_._3_._peg_._1937

3. Gly-Phe aminopeptidase (rxn12846_c), EC 3.4.11.2
   H2O + Gly-Phe <=> Glycine + L-Phenylalanine  (cytosol)
   Genes: 2042036_._3_._peg_._1839 or 2042036_._3_._peg_._1937

4. aminopeptidase (rxn12641_c), EC 3.4.13.18
   H2O + L-alanylglycine <=> Glycine + L-Alanine  (cytosol)
   Genes: 2042036_._3_._peg_._1839 or 2042036_._3_._peg_._1937

5. Gly-Try aminopeptidase (rxn12847_c), EC 3.4.11.2
   H2O + Gly-Tyr <=> Glycine + L-Tyrosine  (cytosol)
   Genes: 2042036_._3_._peg_._1839 or 2042036_._3_._peg_._1937

6. aminopeptidase (rxn12646_c), EC 3.4.13.18
   H2O + Gly-Gln <=> Glycine + L-Glutamine  (cytosol)
   Genes: 2042036_._3_._peg_._1839 or 2042036_._3_._peg_._1937

7. Gly-Cys aminopeptidase (rxn12844_c), EC 3.4.11.2
   H2O + Gly-Cys <=> Glycine + L-Cysteine  (cytosol)
   Genes: 2042036_._3_._peg_._1839 or 2042036_._3_._peg_._1937

8. methionyl aminopeptidase (rxn12634_c)
   H2O + gly-glu-L <=> L-Glutamate + Glycine  (cytosol)
   Genes: 2042036_._3_._peg_._1839 or 2042036_._3_._peg_._1937

9. 10-Formyltetrahydrofolate:L-glutamate ligase (ADP-forming) (rxn01210_c), EC 6.3.2.12, 6.3.2.17
   ATP + L-Glutamate + 10-Formyltetrahydrofolate => ADP + Phosphate + H+ + 10-Formyl-THF-L-glutamate  (cytosol)
   Genes: 2042036_._3_._peg_._1140 and 2042036_._3_._peg_._1140

10. methionyl aminopeptidase (rxn12640_c)
   H2O + ala-L-glu-L <=> L-Glutamate + L-Alanine  (cytosol)
   Genes: 2042036_._3_._peg_._1839 or 2042036_._3_._peg_._1937

11. 4-Hydroxy-L-glutamate:2-oxoglutarate aminotransferase (rxn02339_c), EC 2.6.1.23
   2-Oxoglutarate + 4-Hydroxy-L-glutamate <=> L-Glutamate + 4-Hydroxy-2-oxoglutarate  (cytosol)
   Genes: 2042036_._3_._peg_._1090

12. ATP:L-glutamate 1-phosphotransferase (rxn00181_c), EC 2.7.2.13
   ATP + L-Glutamate + H+ <=> ADP + L-Glutamyl 1-phosphate  (cytosol)
   Genes: 2042036_._3_._peg_._1049

13. GramPositiveBiomass auto biomass (bio1)
   41.2914 ATP + 0.00793966 NAD + 0.00793966 NADP + 0.00793966 CoA + 0.00793966 FAD + 0.00793966 Pyridoxal phosphate + 0.00793966 S-Adenosyl-L-methionine + 0.261005 L-Glutamate + 0.00793966 Heme + 0.00793966 Mn2+ + 0.409331 Glycine + 0.00793966 Zn2+ + 0.267561 L-Alanine + 0.0424026 GTP + 0.323695 L-Lysine + 0.148326 L-Aspartate + 0.00793966 GSH + 0.00793966 Sulfate + 0.193398 L-Arginine + 0.0261242 CTP + 0.261005 L-Glutamine + 0.216753 L-Serine + 0.00793966 TPP + 0.00793966 Cu2+ + 0.113498 L-Methionine + 0.0282247 UTP + 0.00793966 Ca2+ + 0.0544956 L-Tryptophan + 0.176189 L-Phenylalanine + 41.257 H+ + 0.11104 L-Tyrosine + 0.056954 L-Cysteine + 0.00793966 Tetrahydrofolate + 0.00793966 Cl- + 0.34746 L-Leucine + 0.0169379 dATP + 0.00793966 Putrescine + 0.0819482 L-Histidine + 0.161028 L-Proline + 0.148326 L-Asparagine + 0.00793966 Co2+ + 0.307716 L-Valine + 0.186842 L-Threonine + 0.00793966 Calomide + 0.00793966 10-Formyltetrahydrofolate + 0.00793966 K+ + 0.00793966 Riboflavin + 0.00993912 dGTP + 0.00793966 Mg + 0.00793966 Spermidine + 0.270429 L-Isoleucine + 0.00793966 5-Methyltetrahydrofolate + 0.00993912 dCTP + 0.0169379 TTP + 0.00793966 Siroheme + 0.00180606 Bactoprenyl diphosphate + 0.00793966 Fe2+ + 0.00793966 fe3 + 0.00180606 tcam + 0.00793966 ACP + 0.00793966 2-Demethylmenaquinone 8 + 0.00793966 Menaquinone 8 + 0.00858713 phosphatidylethanolamine dioctadecanoyl + 0.00858713 Phosphatidylglycerol dioctadecanoyl + 0.00793966 Ubiquinone-8 + 0.00180606 Peptidoglycan polymer (n subunits) + 0.00180606 glycerol teichoic acid (n=45), linked, unsubstituted + 0.00180606 glycerol teichoic acid (n=45), linked, D-ala substituted + 0.00180606 glycerol teichoic acid (n=45), linked, glucose substituted + 0.00858713 Diisoheptadecanoylphosphatidylethanolamine + 0.00858713 Dianteisoheptadecanoylphosphatidylethanolamine + 0.00858713 Diisoheptadecanoylphosphatidylglycerol + 0.00858713 Dianteisoheptadecanoylphosphatidylglycerol + 0.00180606 Stearoyllipoteichoic acid (n=24), linked, unsubstituted + 0.00180606 Isoheptadecanoyllipoteichoic acid (n=24), linked, unsubstituted + 0.00180606 Anteisoheptadecanoyllipoteichoic acid (n=24), linked, unsubstituted + 0.00180606 Stearoyllipoteichoic acid (n=24), linked, glucose substituted + 0.00180606 Isoheptadecanoyllipoteichoic acid (n=24), linked, glucose substituted + 0.00180606 Anteisoheptadecanoyllipoteichoic acid (n=24), linked, glucose substituted + 0.00180606 Stearoyllipoteichoic acid (n=24), linked, N-acetyl-D-glucosamine + 0.00180606 Isoheptadecanoyllipoteichoic acid (n=24), linked, N-acetyl-D-glucosamine + 0.00180606 Anteisoheptadecanoyllipoteichoic acid (n=24), linked, N-acetyl-D-glucosamine + 0.00180606 Stearoyllipoteichoic acid (n=24), linked, D-alanine substituted + 0.00180606 Isoheptadecanoyllipoteichoic acid (n=24), linked, D-alanine substituted + 0.00180606 Anteisoheptadecanoyllipoteichoic acid (n=24), linked, D-alanine substituted + 0.00858713 Stearoylcardiolipin (B. subtilis) + 0.00858713 Isoheptadecanoylcardiolipin (B. subtilis) + 0.00858713 Anteisoheptadecanoylcardiolipin (B. subtilis) + Protein biosynthesis + DNA replication + RNA transcription => 45.354 H2O + 41.257 ADP + 41.2491 Phosphate + 0.1849 PPi + 0.00793966 Dimethylbenzimidazole + 0.00793966 Cobinamide + Biomass + 0.00793966 apo-ACP + 0.00722423 Peptidoglycan polymer (n-1 subunits)  (cytosol)

14. Peptidoglycan subunit synthesis (rxn10199_c)
   Undecaprenyl-diphospho-N-acetylmuramoyl--N-acetylglucosamine-L-ala-D-glu-meso-2-6-diaminopimeloyl-D-ala-D-ala + Peptidoglycan polymer (n-1 subunits) <=> Bactoprenyl diphosphate + Peptidoglycan polymer (n subunits)  (cytosol)
   Genes: 2042036_._3_._peg_._37 or 2042036_._3_._peg_._956

15. Teichoic acid (glucose substituted) export (rxn10195_c), EC 3.6.3.40
   Prenol-45n teichoic acid-glucose substituted + Peptidoglycan polymer (n-1 subunits) => H+ + Undecaprenylphosphate + glycerol teichoic acid (n=45), linked, glucose substituted  (cytosol)

16. Teichoic acid (unsubstituted) export (rxn10194_c), EC 3.6.3.40
   Prenol-45n teichoic acid + Peptidoglycan polymer (n-1 subunits) => H+ + Undecaprenylphosphate + glycerol teichoic acid (n=45), linked, unsubstituted  (cytosol)

17. Teichoic acid (D-alanine substituted) export (rxn10196_c), EC 3.6.3.40
   Prenol-45n teichoic acid-alanine substituted + Peptidoglycan polymer (n-1 subunits) => H+ + Undecaprenylphosphate + glycerol teichoic acid (n=45), linked, D-ala substituted  (cytosol)

18. methionyl aminopeptidase (rxn12644_c)
   H2O + ala-L-Thr-L <=> L-Alanine + L-Threonine  (cytosol)
   Genes: 2042036_._3_._peg_._1839 or 2042036_._3_._peg_._1937

19. aminopeptidase (rxn12639_c), EC 3.4.13.18
   H2O + Ala-Gln <=> L-Alanine + L-Glutamine  (cytosol)
   Genes: 2042036_._3_._peg_._1839 or 2042036_._3_._peg_._1937

20. aminopeptidase (rxn12633_c), EC 3.4.13.18
   H2O + ala-L-asp-L <=> L-Alanine + L-Aspartate  (cytosol)
   Genes: 2042036_._3_._peg_._1839 or 2042036_._3_._peg_._1937

21. aminopeptidase (rxn12642_c), EC 3.4.13.18
   H2O + Ala-His <=> L-Alanine + L-Histidine  (cytosol)
   Genes: 2042036_._3_._peg_._1839 or 2042036_._3_._peg_._1937

22. methionyl aminopeptidase (rxn12636_c)
   H2O + H+ + met-L-ala-L <=> L-Alanine + L-Methionine  (cytosol)
   Genes: 2042036_._3_._peg_._1839 or 2042036_._3_._peg_._1937

23. aminopeptidase (rxn12635_c), EC 3.4.13.18
   H2O + Gly-Met <=> Glycine + L-Methionine  (cytosol)
   Genes: 2042036_._3_._peg_._1839 or 2042036_._3_._peg_._1937

24. Gly-Leu aminopeptidase (rxn12845_c), EC 3.4.11.2
   H2O + Gly-Leu <=> Glycine + L-Leucine  (cytosol)
   Genes: 2042036_._3_._peg_._1839 or 2042036_._3_._peg_._1937

25. Glycodeoxycholate amidohydrolase (rxn03094_c), EC 3.5.1.24
   H2O + Glycodeoxycholate <=> Glycine + Deoxycholate  (cytosol)
   Genes: 2042036_._3_._peg_._246

26. methionyl aminopeptidase (rxn12645_c)
   H2O + gly-asn-L <=> Glycine + L-Asparagine  (cytosol)
   Genes: 2042036_._3_._peg_._1839 or 2042036_._3_._peg_._1937

27. Taurodeoxycholate amidohydrolase (rxn03095_c), EC 3.5.1.24
   H2O + Taurodeoxycholate <=> Taurine + Deoxycholate  (cytosol)
   Genes: 2042036_._3_._peg_._246

28. thiazole phosphate synthesis (rxn09310_c)
   ATP + L-Tyrosine + L-Cysteine + 1-deoxy-D-xylulose5-phosphate => H2O + CO2 + PPi + AMP + L-Alanine + 2 H+ + 4-Methyl-5--2-phosphoethyl-thiazole + 4-Hydroxy-benzylalcohol  (cytosol)
   Genes: 2042036_._3_._peg_._1167

29. O-Acylcarnitine acylhydrolase (rxn06062_c), EC 3.1.1.28
   H2O + O-Acylcarnitine <=> Carboxylic acid + H+ + Carnitine  (cytosol)
   Genes: 2042036_._3_._peg_._1868 or 2042036_._3_._peg_._420

30. rxn07056 (rxn07056_c), EC 3.5.1.1, 3.5.1.12, 3.5.1.19
   H2O + Amide <=> NH3 + Carboxylic acid  (cytosol)
   Genes: 2042036_._3_._peg_._798

31. isohexadecanoyl-lipoteichoic acid synthesis (n=24), linked, unsubstituted (rxn10297_c), EC 2.7.8.12
   24 CDPglycerol + Diglucosyl-1,2 diisohexadecanoylglycerol <=> 24 CMP + 24 H+ + Isohexadecanoyllipoteichoic acid (n=24), linked, unsubstituted  (cytosol)
   Genes: 2042036_._3_._peg_._242

32. isohexadecanoyl-lipoteichoic acid synthesis (n=24), unlinked, D-alanine substituted (rxn10324_c)
   24 ATP + 24 D-Alanine + Isohexadecanoyllipoteichoic acid (n=24), linked, unsubstituted => 24 PPi + 24 AMP + 48 H+ + Isohexadecanoyllipoteichoic acid (n=24), linked, D-alanine substituted  (cytosol)
   Genes: 2042036_._3_._peg_._1692

33. isohexadecanoyl-lipoteichoic acid synthesis (n=24), linked, glucose substituted (rxn10306_c), EC 2.4.1.52
   24 UDP-glucose + Isohexadecanoyllipoteichoic acid (n=24), linked, unsubstituted <=> 24 UDP + Isohexadecanoyllipoteichoic acid (n=24), linked, glucose substituted  (cytosol)
   Genes: 2042036_._3_._peg_._238

34. DNA replication (rxn13783_c)
   => DNA replication  (cytosol)
   Genes: (2042036_._3_._peg_._1527 or 2042036_._3_._peg_._291) and (2042036_._3_._peg_._2008 or 2042036_._3_._peg_._277) and 2042036_._3_._peg_._1187 and 2042036_._3_._peg_._188 and 2042036_._3_._peg_._1901 and 2042036_._3_._peg_._1924 and 2042036_._3_._peg_._196 and 2042036_._3_._peg_._2087 and 2042036_._3_._peg_._247 and 2042036_._3_._peg_._283 and 2042036_._3_._peg_._284 and 2042036_._3_._peg_._332 and 2042036_._3_._peg_._333 and 2042036_._3_._peg_._336 and 2042036_._3_._peg_._337 and 2042036_._3_._peg_._340 and 2042036_._3_._peg_._56 and 2042036_._3_._peg_._57 and 2042036_._3_._peg_._933

35. ATP:D-ribose-5-phosphate 1-phosphotransferase (rxn00771_c), EC 2.7.1.18
   ATP + H+ + ribose-5-phosphate <=> ADP + Ribose 1,5-bisphosphate  (cytosol)
   Genes: 2042036_._3_._peg_._1101

36. isohexadecanoyl-phosphatidate cytidylyltransferase (rxn10225_c), EC 2.7.7.41
   CTP + 1,2-diisohexadecanoyl-sn-glycerol 3-phosphate <=> PPi + H+ + CDP-1,2-diisohexadecanoylglycerol  (cytosol)
   Genes: 2042036_._3_._peg_._89

37. isohexadecanoyl-CDPdiacylglycerol:sn-glycerol-3-phosphate 3-phosphatidyltransferase (rxn10264_c), EC 2.7.8.5
   Glycerol-3-phosphate + CDP-1,2-diisohexadecanoylglycerol <=> CMP + Diisohexadecanoylphosphatidylglycerophosphate  (cytosol)
   Genes: 2042036_._3_._peg_._430

38. rxn03463 (rxn03463_c), EC 2.4.99.8
   CMP-N-acetylneuraminate + GT1a <=> CMP + H+ + GQ1  (cytosol)
   Genes: 2042036_._3_._peg_._1930

39. Acylneuraminyl hydrolase (rxn03465_c), EC 3.2.1.18
   Neu5Ac + GT1b <=> H2O + GQ1  (cytosol)
   Genes: 2042036_._3_._peg_._1570 or 2042036_._3_._peg_._791

40. Lactose galactohydrolase (rxn00816_c), EC 3.2.1.108, 3.2.1.23
   H2O + LACT <=> D-Glucose + Galactose  (cytosol)
   Genes: 2042036_._3_._peg_._1587 or 2042036_._3_._peg_._1590 or 2042036_._3_._peg_._1586 or 2042036_._3_._peg_._1590

41. Maltodextrin glucosidase (maltopentaose) (rxn08934_c)
   H2O + Maltopentaose <=> D-Glucose + Maltotetraose  (cytosol)
   Genes: 2042036_._3_._peg_._1333

42. Maltodextrin glucosidase (maltohexaose) (rxn08935_c)
   H2O + Maltohexaose <=> D-Glucose + Maltopentaose  (cytosol)
   Genes: 2042036_._3_._peg_._1333

43. Maltodextrin glucosidase (maltotetraose) (rxn08933_c)
   H2O + Maltotetraose <=> D-Glucose + Amylotriose  (cytosol)
   Genes: 2042036_._3_._peg_._1333

44. D-glucose aldose-ketose-isomerase (rxn00223_c), EC 5.3.1.5
   D-Glucose <=> D-Fructose  (cytosol)
   Genes: 2042036_._3_._peg_._1097

45. ATP:D-fructose 6-phosphotransferase (rxn00547_c), EC 2.7.1.1, 2.7.1.4
   ATP + D-Fructose <=> ADP + H+ + D-fructose-6-phosphate  (cytosol)
   Genes: 2042036_._3_._peg_._347

46. ITP:D-fructose-6-phosphate 1-phosphotransferase (rxn00557_c), EC 2.7.1.11
   ITP + D-fructose-6-phosphate <=> H+ + IDP + D-fructose-1,6-bisphosphate  (cytosol)
   Genes: 2042036_._3_._peg_._1722 or 2042036_._3_._peg_._1723

47. UTP:D-fructose-6-phosphate 1-phosphotransferase (rxn00556_c), EC 2.7.1.11
   UTP + D-fructose-6-phosphate <=> UDP + H+ + D-fructose-1,6-bisphosphate  (cytosol)
   Genes: 2042036_._3_._peg_._1722 or 2042036_._3_._peg_._1723

48. ADP:D-fructose-6-phosphate 1-phosphotransferase (rxn04043_c), EC 2.7.1.146
   ADP + D-fructose-6-phosphate <=> AMP + 2 H+ + D-fructose-1,6-bisphosphate  (cytosol)
   Genes: 2042036_._3_._peg_._1808

49. CTP:D-fructose-6-phosphate 1-phosphotransferase (rxn00554_c), EC 2.7.1.11
   CTP + D-fructose-6-phosphate <=> H+ + CDP + D-fructose-1,6-bisphosphate  (cytosol)
   Genes: 2042036_._3_._peg_._1722 or 2042036_._3_._peg_._1723

50. D-mannose-6-phosphate aldose-ketose-isomerase (rxn00559_c), EC 5.3.1.8
   D-mannose-6-phosphate <=> D-fructose-6-phosphate  (cytosol)
   Genes: 2042036_._3_._peg_._1091

51. D-glucose-6-phosphate aldose-ketose-isomerase (rxn00558_c), EC 5.3.1.9
   D-glucose-6-phosphate <=> D-fructose-6-phosphate  (cytosol)
   Genes: 2042036_._3_._peg_._1097

52. Maltodextrin glucosidase (maltoheptaose) (rxn08936_c)
   H2O + Maltoheptaose <=> D-Glucose + Maltohexaose  (cytosol)
   Genes: 2042036_._3_._peg_._1333

53. beta-glucosidase (methyl-alpha-D-glucoside) (rxn09978_c), EC 3.2.1.21
   H2O + alpha-Methyl-D-glucoside <=> D-Glucose + Methanol  (cytosol)
   Genes: 2042036_._3_._peg_._1570 or 2042036_._3_._peg_._791

54. beta-glucosidase (rxn09979_c), EC 3.2.1.21
   H2O + beta-Methylglucoside <=> D-Glucose + Methanol  (cytosol)
   Genes: 2042036_._3_._peg_._1570 or 2042036_._3_._peg_._791

55. Gal-beta1->3GalNAc-beta1->4Gal-beta1->4Glc-beta1->1'Cer galactohydrolase (rxn03462_c), EC 3.2.1.23
   H2O + GA1 <=> Galactose + GA2  (cytosol)
   Genes: 2042036_._3_._peg_._1590

56. rxn06752 (rxn06752_c), EC 3.2.1.18
   H2O + GM2 <=> Neu5Ac + GA2  (cytosol)
   Genes: 2042036_._3_._peg_._1570 or 2042036_._3_._peg_._791

57. rxn06394 (rxn06394_c), EC 3.2.1.18
   Neu5Ac + LacCer <=> H2O + GM3  (cytosol)
   Genes: 2042036_._3_._peg_._1570 or 2042036_._3_._peg_._791

58. rxn03467 (rxn03467_c), EC 3.2.1.18
   H2O + GT1b <=> Neu5Ac + GD1b  (cytosol)
   Genes: 2042036_._3_._peg_._1570 or 2042036_._3_._peg_._791

59. rxn06760 (rxn06760_c), EC 3.2.1.18
   Neu5Ac + GM1 <=> H2O + GD1a  (cytosol)
   Genes: 2042036_._3_._peg_._1570 or 2042036_._3_._peg_._791

60. rxn03185 (rxn03185_c), EC 2.4.99.8
   CMP-N-acetylneuraminate + GD1a <=> CMP + H+ + GT1b  (cytosol)
   Genes: 2042036_._3_._peg_._1930

61. rxn06759 (rxn06759_c), EC 2.4.99.8
   CMP-N-acetylneuraminate + GM1 <=> CMP + H+ + GD1b  (cytosol)
   Genes: 2042036_._3_._peg_._1930

62. ATP:nucleoside-phosphate phosphotransferase (rxn05814_c), EC 2.7.4.4
   ATP + Nucleoside phosphate <=> ADP + NDP  (cytosol)
   Genes: 2042036_._3_._peg_._1926

63. CDP-diacylglycerol synthetase (n-C14:1) (rxn08308_c), EC 2.7.7.41
   CTP + 1,2-ditetradec-7-enoyl-sn-glycerol 3-phosphate <=> PPi + H+ + CDP-1,2-ditetradec-7-enoylglycerol  (cytosol)
   Genes: 2042036_._3_._peg_._89

64. Phosphatidylglycerol synthase (n-C14:1) (rxn09110_c), EC 2.7.8.5
   Glycerol-3-phosphate + CDP-1,2-ditetradec-7-enoylglycerol <=> CMP + Phosphatidylglycerophosphate ditetradec-7-enoyl  (cytosol)
   Genes: 2042036_._3_._peg_._430

65. Glycerophosphodiester phosphodiesterase (Glycerophosphoglycerol) (rxn08669_c), EC 3.1.4.46
   H2O + Glycerophosphoglycerol <=> H+ + Glycerol-3-phosphate + Glycerol  (cytosol)
   Genes: 2042036_._3_._peg_._144 or 2042036_._3_._peg_._213 or 2042036_._3_._peg_._722

66. isopentadecanoyl-CDPdiacylglycerol:sn-glycerol-3-phosphate 3-phosphatidyltransferase (rxn10262_c), EC 2.7.8.5
   Glycerol-3-phosphate + CDP-1,2-diisopentadecanoylglycerol <=> CMP + Diisopentadecanoylphosphatidylglycerophosphate  (cytosol)
   Genes: 2042036_._3_._peg_._430

67. anteisopentadecanoyl-CDPdiacylglycerol:sn-glycerol-3-phosphate 3-phosphatidyltransferase (rxn10263_c), EC 2.7.8.5
   Glycerol-3-phosphate + CDP-1,2-dianteisopentadecanoylglycerol <=> CMP + Dianteisopentadecanoylphosphatidylglycerophosphate  (cytosol)
   Genes: 2042036_._3_._peg_._430

68. Phosphatidylglycerol synthase (n-C16:0) (rxn09111_c), EC 2.7.8.5
   Glycerol-3-phosphate + CDP-1,2-dihexadecanoylglycerol <=> CMP + Phosphatidylglycerophosphate dihexadecanoyl  (cytosol)
   Genes: 2042036_._3_._peg_._430

69. Phosphatidylglycerol synthase (n-C18:1) (rxn09114_c), EC 2.7.8.5
   Glycerol-3-phosphate + CDP-1,2-dioctadec-11-enoylglycerol <=> CMP + Phosphatidylglycerophosphate dioctadec-11-enoyl  (cytosol)
   Genes: 2042036_._3_._peg_._430

70. Phosphatidylglycerol synthase (n-C18:0) (rxn09113_c), EC 2.7.8.5
   Glycerol-3-phosphate + CDP-1,2-dioctadecanoylglycerol <=> CMP + Phosphatidylglycerophosphate dioctadecanoyl  (cytosol)
   Genes: 2042036_._3_._peg_._430

71. Glycerophosphodiester glycerophosphohydrolase (rxn00622_c), EC 3.1.4.46
   H2O + Glycerophosphodiester <=> Alcohol + H+ + Glycerol-3-phosphate  (cytosol)
   Genes: 2042036_._3_._peg_._320

72. anteisoheptadecanoyl-CDPdiacylglycerol:sn-glycerol-3-phosphate 3-phosphatidyltransferase (rxn10260_c), EC 2.7.8.5
   Glycerol-3-phosphate + CDP-1,2-dianteisoheptadecanoylglycerol <=> CMP + Dianteisoheptadecanoylphosphatidylglycerophosphate  (cytosol)
   Genes: 2042036_._3_._peg_._430

73. anteisoheptadecanoyl-Phosphatidylglycerophosphate phosphohydrolase (rxn10266_c), EC 3.1.3.27
   H2O + Dianteisoheptadecanoylphosphatidylglycerophosphate => Phosphate + H+ + Dianteisoheptadecanoylphosphatidylglycerol  (cytosol)

74. anteisoheptadecanoyl-cardiolipin synthase (rxn10338_c)
   2 Dianteisoheptadecanoylphosphatidylglycerol => Glycerol + Anteisoheptadecanoylcardiolipin (B. subtilis)  (cytosol)

75. Phosphatidylglycerol synthase (n-C14:0) (rxn09109_c), EC 2.7.8.5
   Glycerol-3-phosphate + CDP-1,2-ditetradecanoylglycerol <=> CMP + Phosphatidylglycerophosphate ditetradecanoyl  (cytosol)
   Genes: 2042036_._3_._peg_._430

76. isoheptadecanoyl-CDPdiacylglycerol:sn-glycerol-3-phosphate 3-phosphatidyltransferase (rxn10259_c), EC 2.7.8.5
   Glycerol-3-phosphate + CDP-1,2-diisoheptadecanoylglycerol <=> CMP + Diisoheptadecanoylphosphatidylglycerophosphate  (cytosol)
   Genes: 2042036_._3_._peg_._430

77. isoheptadecanoyl-Phosphatidylglycerophosphate phosphohydrolase (rxn10265_c), EC 3.1.3.27
   H2O + Diisoheptadecanoylphosphatidylglycerophosphate => Phosphate + H+ + Diisoheptadecanoylphosphatidylglycerol  (cytosol)

78. isoheptadecanoyl-cardiolipin synthase (rxn10337_c)
   2 Diisoheptadecanoylphosphatidylglycerol => Glycerol + Isoheptadecanoylcardiolipin (B. subtilis)  (cytosol)

79. isotetradecanoyl-CDPdiacylglycerol:sn-glycerol-3-phosphate 3-phosphatidyltransferase (rxn10261_c), EC 2.7.8.5
   Glycerol-3-phosphate + CDP-1,2-diisotetradecanoylglycerol <=> CMP + Diisotetradecanoylphosphatidylglycerophosphate  (cytosol)
   Genes: 2042036_._3_._peg_._430

80. Phosphatidylglycerol synthase (n-C12:0) (rxn09108_c), EC 2.7.8.5
   Glycerol-3-phosphate + CDP-1,2-didodecanoylglycerol <=> CMP + Phosphatidylglycerophosphate didodecanoyl  (cytosol)
   Genes: 2042036_._3_._peg_._430

81. Phosphatidylglycerol synthase (n-C16:1) (rxn09112_c), EC 2.7.8.5
   Glycerol-3-phosphate + CDP-1,2-dihexadec-9-enoylglycerol <=> CMP + Phosphatidylglycerophosphate dihexadec-9-enoyl  (cytosol)
   Genes: 2042036_._3_._peg_._430

82. isoheptadecanoyl-glycerol-3-phosphate O-acyltransferase (rxn10205_c), EC 2.3.1.15
   Glycerol-3-phosphate + fa11coa => CoA + 1-isoheptadecanoyl-sn-glycerol 3-phosphate  (cytosol)

83. isoheptadecanoyl-1-acylglycerol-3-phosphate O-acyltransferase (rxn10214_c), EC 2.3.1.51
   fa11coa + 1-isoheptadecanoyl-sn-glycerol 3-phosphate => CoA + H+ + 1,2-diisoheptadecanoyl-sn-glycerol 3-phosphate  (cytosol)

84. isoheptadecanoyl-phosphatidate cytidylyltransferase (rxn10220_c), EC 2.7.7.41
   CTP + 1,2-diisoheptadecanoyl-sn-glycerol 3-phosphate <=> PPi + H+ + CDP-1,2-diisoheptadecanoylglycerol  (cytosol)
   Genes: 2042036_._3_._peg_._89

85. isoheptadecanoyl-CDPdiacylglycerol-serine O-phosphatidyltransferase (rxn10226_c), EC 2.7.8.8
   L-Serine + CDP-1,2-diisoheptadecanoylglycerol => CMP + 2 H+ + Diisoheptadecanoylphosphatidylserine  (cytosol)

86. isoheptadecanoyl-phosphatidylserine decarboxylase (rxn10232_c), EC 4.1.1.65
   2 H+ + Diisoheptadecanoylphosphatidylserine => CO2 + Diisoheptadecanoylphosphatidylethanolamine  (cytosol)

87. isoheptadecanoyl-Diacylglycerol kinase (rxn10253_c), EC 2.7.1.107
   ADP + 1,2-diisoheptadecanoyl-sn-glycerol 3-phosphate => ATP + 1,2-Diisoheptadecanoyl-sn-glycerol  (cytosol)

88. isoheptadecanoyl-UDP-glucosyltransferase (monoglucosyl) (rxn10283_c)
   UDP-glucose + 1,2-Diisoheptadecanoyl-sn-glycerol => UDP + Monoglucosyl-1,2 diisoheptadecanoylglycerol  (cytosol)

89. isoheptadecanoyl-UDP-glucosyltransferase (diglucosyl) (rxn10274_c)
   UDP-glucose + Monoglucosyl-1,2 diisoheptadecanoylglycerol => UDP + Diglucosyl-1,2 diisoheptadecanoylglycerol  (cytosol)

90. isoheptadecanoyl-lipoteichoic acid synthesis (n=24), linked, unsubstituted (rxn10292_c), EC 2.7.8.12
   24 CDPglycerol + Diglucosyl-1,2 diisoheptadecanoylglycerol <=> 24 CMP + 24 H+ + Isoheptadecanoyllipoteichoic acid (n=24), linked, unsubstituted  (cytosol)
   Genes: 2042036_._3_._peg_._242

91. isoheptadecanoyl-lipoteichoic acid synthesis (n=24), linked, glucose substituted (rxn10301_c), EC 2.4.1.52
   24 UDP-glucose + Isoheptadecanoyllipoteichoic acid (n=24), linked, unsubstituted <=> 24 UDP + Isoheptadecanoyllipoteichoic acid (n=24), linked, glucose substituted  (cytosol)
   Genes: 2042036_._3_._peg_._238

92. isoheptadecanoyl-lipoteichoic acid synthesis (n=24), unlinked, D-alanine substituted (rxn10319_c)
   24 ATP + 24 D-Alanine + Isoheptadecanoyllipoteichoic acid (n=24), linked, unsubstituted => 24 PPi + 24 AMP + 48 H+ + Isoheptadecanoyllipoteichoic acid (n=24), linked, D-alanine substituted  (cytosol)
   Genes: 2042036_._3_._peg_._1692

93. isoheptadecanoyl-lipoteichoic acid synthesis (n=24), linked, N-acetylglucosamine substituted (rxn10310_c), EC 2.7.8.-
   24 UDP-N-acetylglucosamine + Isoheptadecanoyllipoteichoic acid (n=24), linked, unsubstituted => 24 UDP + Isoheptadecanoyllipoteichoic acid (n=24), linked, N-acetyl-D-glucosamine  (cytosol)

94. Lysophospholipase L2 (2-acylglycerophosphotidate, n-C18:0) (rxn08822_c), EC 3.1.1.5
   2 H+ + Glycerol-3-phosphate + ocdca => H2O + 2-octadecanoyl-sn-glycerol 3-phosphate  (cytosol)

95. Phospholipase A1 (phosphatidate, n-C18:0) (periplasm) (rxn09128_c), EC 3.1.1.32
   H+ + ocdca + 2-octadecanoyl-sn-glycerol 3-phosphate => H2O + 1,2-dioctadecanoyl-sn-glycerol 3-phosphate  (cytosol)

96. CDP-diacylglycerol synthetase (n-C18:0) (rxn08311_c), EC 2.7.7.41
   CTP + 1,2-dioctadecanoyl-sn-glycerol 3-phosphate <=> PPi + H+ + CDP-1,2-dioctadecanoylglycerol  (cytosol)
   Genes: 2042036_._3_._peg_._89

97. Phosphatidylserine syntase (n-C18:0) (rxn09210_c), EC 2.7.8.8
   L-Serine + CDP-1,2-dioctadecanoylglycerol => CMP + 2 H+ + phosphatidylserine dioctadecanoyl  (cytosol)

98. Phosphatidylserine decarboxylase (n-C18:0) (rxn09202_c), EC 4.1.1.65
   2 H+ + phosphatidylserine dioctadecanoyl => CO2 + phosphatidylethanolamine dioctadecanoyl  (cytosol)

99. diacylglycerol kinase (n-C18:0) (rxn08299_c), EC 2.7.1.107
   ADP + 1,2-dioctadecanoyl-sn-glycerol 3-phosphate => ATP + 1,2-Diacyl-sn-glycerol dioctadecanoyl  (cytosol)

100. stearoyl-UDP-glucosyltransferase (monoglucosyl) (rxn10282_c)
   UDP-glucose + 1,2-Diacyl-sn-glycerol dioctadecanoyl => UDP + Monoglucosyl-1,2 distearoylglycerol  (cytosol)

101. stearoyl-UDP-glucosyltransferase (diglucosyl) (rxn10273_c)
   UDP-glucose + Monoglucosyl-1,2 distearoylglycerol => UDP + Diglucosyl-1,2 distearoylglycerol  (cytosol)

102. stearoyl-lipoteichoic acid synthesis (n=24), linked, unsubstituted (rxn10291_c), EC 2.7.8.12
   24 CDPglycerol + Diglucosyl-1,2 distearoylglycerol <=> 24 CMP + 24 H+ + Stearoyllipoteichoic acid (n=24), linked, unsubstituted  (cytosol)
   Genes: 2042036_._3_._peg_._242

103. stearoyl-lipoteichoic acid synthesis (n=24), linked, glucose substituted (rxn10300_c), EC 2.4.1.52
   24 UDP-glucose + Stearoyllipoteichoic acid (n=24), linked, unsubstituted <=> 24 UDP + Stearoyllipoteichoic acid (n=24), linked, glucose substituted  (cytosol)
   Genes: 2042036_._3_._peg_._238

104. stearoyl-lipoteichoic acid synthesis (n=24), unlinked, D-alanine substituted (rxn10318_c)
   24 ATP + 24 D-Alanine + Stearoyllipoteichoic acid (n=24), linked, unsubstituted => 24 PPi + 24 AMP + 48 H+ + Stearoyllipoteichoic acid (n=24), linked, D-alanine substituted  (cytosol)
   Genes: 2042036_._3_._peg_._1692

105. stearoyl-lipoteichoic acid synthesis (n=24), linked, N-acetylglucosamine substituted (rxn10309_c), EC 2.7.8.-
   24 UDP-N-acetylglucosamine + Stearoyllipoteichoic acid (n=24), linked, unsubstituted => 24 UDP + Stearoyllipoteichoic acid (n=24), linked, N-acetyl-D-glucosamine  (cytosol)

106. anteisoheptadecanoyl-glycerol-3-phosphate O-acyltransferase (rxn10206_c), EC 2.3.1.15
   Glycerol-3-phosphate + fa12coa => CoA + 1-anteisoheptadecanoyl-sn-glycerol 3-phosphate  (cytosol)

107. anteisoheptadecanoyl-1-acylglycerol-3-phosphate O-acyltransferase (rxn10215_c), EC 2.3.1.51
   fa12coa + 1-anteisoheptadecanoyl-sn-glycerol 3-phosphate => CoA + H+ + 1,2-dianteisoheptadecanoyl-sn-glycerol 3-phosphate  (cytosol)

108. anteisoheptadecanoyl-phosphatidate cytidylyltransferase (rxn10221_c), EC 2.7.7.41
   CTP + 1,2-dianteisoheptadecanoyl-sn-glycerol 3-phosphate <=> PPi + H+ + CDP-1,2-dianteisoheptadecanoylglycerol  (cytosol)
   Genes: 2042036_._3_._peg_._89

109. anteisoheptadecanoyl-CDPdiacylglycerol-serine O-phosphatidyltransferase (rxn10227_c), EC 2.7.8.8
   L-Serine + CDP-1,2-dianteisoheptadecanoylglycerol => CMP + 2 H+ + Dianteisoheptadecanoylphosphatidylserine  (cytosol)

110. anteisoheptadecanoyl-phosphatidylserine decarboxylase (rxn10233_c), EC 4.1.1.65
   2 H+ + Dianteisoheptadecanoylphosphatidylserine => CO2 + Dianteisoheptadecanoylphosphatidylethanolamine  (cytosol)

111. anteisoheptadecanoyl-Diacylglycerol kinase (rxn10254_c), EC 2.7.1.107
   ADP + 1,2-dianteisoheptadecanoyl-sn-glycerol 3-phosphate => ATP + 1,2-Dianteisoheptadecanoyl-sn-glycerol  (cytosol)

112. anteisoheptadecanoyl-UDP-glucosyltransferase (monoglucosyl) (rxn10284_c)
   UDP-glucose + 1,2-Dianteisoheptadecanoyl-sn-glycerol => UDP + Monoglucosyl-1,2 dianteisoheptadecanoylglycerol  (cytosol)

113. anteisoheptadecanoyl-UDP-glucosyltransferase (diglucosyl) (rxn10275_c)
   UDP-glucose + Monoglucosyl-1,2 dianteisoheptadecanoylglycerol => UDP + Diglucosyl-1,2 dianteisoheptadecanoylglycerol  (cytosol)

114. anteisoheptadecanoyl-lipoteichoic acid synthesis (n=24), linked, unsubstituted (rxn10293_c), EC 2.7.8.12
   24 CDPglycerol + Diglucosyl-1,2 dianteisoheptadecanoylglycerol <=> 24 CMP + 24 H+ + Anteisoheptadecanoyllipoteichoic acid (n=24), linked, unsubstituted  (cytosol)
   Genes: 2042036_._3_._peg_._242

115. anteisoheptadecanoyl-lipoteichoic acid synthesis (n=24), linked, glucose substituted (rxn10302_c), EC 2.4.1.52
   24 UDP-glucose + Anteisoheptadecanoyllipoteichoic acid (n=24), linked, unsubstituted <=> 24 UDP + Anteisoheptadecanoyllipoteichoic acid (n=24), linked, glucose substituted  (cytosol)
   Genes: 2042036_._3_._peg_._238

116. anteisoheptadecanoyl-lipoteichoic acid synthesis (n=24), unlinked, D-alanine substituted (rxn10320_c)
   24 ATP + 24 D-Alanine + Anteisoheptadecanoyllipoteichoic acid (n=24), linked, unsubstituted => 24 PPi + 24 AMP + 48 H+ + Anteisoheptadecanoyllipoteichoic acid (n=24), linked, D-alanine substituted  (cytosol)
   Genes: 2042036_._3_._peg_._1692

117. anteisoheptadecanoyl-lipoteichoic acid synthesis (n=24), linked, N-acetylglucosamine substituted (rxn10311_c), EC 2.7.8.-
   24 UDP-N-acetylglucosamine + Anteisoheptadecanoyllipoteichoic acid (n=24), linked, unsubstituted => 24 UDP + Anteisoheptadecanoyllipoteichoic acid (n=24), linked, N-acetyl-D-glucosamine  (cytosol)

118. NADH dehydrogenase (menaquinone-8 & 0 protons) (rxn08971_c), EC 1.6.5.3
   NADH + H+ + Menaquinone 8 => NAD + Menaquinol 8  (cytosol)
   Genes: 2042036_._3_._peg_._842

119. quinone reductase (rxn08976_c), EC 1.6.5.2, 1.6.5.3
   NADH + H+ + 2-Demethylmenaquinone 8 => NAD + 2-Demethylmenaquinol 8  (cytosol)
   Genes: 2042036_._3_._peg_._842

120. rxn02687 (rxn02687_c), EC 1.1.1.379, 1.2.1.-
   NAD + (R)-Mandelate <=> NADH + H+ + Benzoylformate  (cytosol)
   Genes: 2042036_._3_._peg_._1207